One subsystem of Path2Models BMID000000141969, a genome-scale metabolic model of Neisseria meningitidis serogroup C (strain 053442): 33 reactions and 39 genes.
The model assigns no subsystems; reactions are grouped by the KEGG pathway of their KEGG reaction, so a group may be only a fragment of its pathway. Arrows are two-way because the pipeline did not curate directions.

1. L-tyrosine:2-oxoglutarate aminotransferase, EC 2.6.1.1, 2.6.1.5, 2.6.1.57, 2.6.1.9
   2-oxoglutarate + L-tyrosine zwitterion <=> 3-(4-hydroxyphenyl)pyruvate + L-glutamate  (intracellular)
   Genes: NMCC_0481 or NMCC_1486 or NMCC_1591
   KEGG R00734

2. Prephenate:NAD+ oxidoreductase(decarboxylating), EC 1.3.1.12, 1.3.1.43, 1.3.1.52
   prephenate + NAD(+) <=> NADH(2-) + CO(2) + 3-(4-hydroxyphenyl)pyruvate  (intracellular)
   Genes: NMCC_1706 or MetaCyc_GJ7Z_1703_MONOMER
   KEGG R01728

3. Prephenate:NADP+ oxidoreductase(decarboxylating), EC 1.3.1.13, 1.3.1.43
   CO(2) + 3-(4-hydroxyphenyl)pyruvate + NADPH <=> NADP(+) + prephenate  (intracellular)
   Genes: NMCC_1706 or MetaCyc_GJ7Z_1703_MONOMER
   KEGG R01730

4. Shikimate:NADP+ 3-oxidoreductase, EC 1.1.1.25, 1.1.1.282
   H(+) + NADPH + 3-Dehydroshikimate <=> NADP(+) + shikimate  (intracellular)
   Genes: NMCC_1783 or MetaCyc_GJ7Z_1780_MONOMER
   KEGG R02413

5. ATP:shikimate 3-phosphotransferase, EC 2.7.1.71
   H(+) + 3-phosphoshikimate + ADP <=> ATP + shikimate  (intracellular)
   Genes: NMCC_0415 or MetaCyc_GJ7Z_413_MONOMER
   KEGG R02412

6. Shikimate:pyrroloquinoline-quinone 3-oxidoreductase, EC 1.1.5.8, 1.1.99.25
   3-Dehydroshikimate + pyrroloquinoline quinol(3-) <=> pyrroloquinoline quinone + shikimate  (intracellular)
   Genes: NMCC_1783
   KEGG R02415

7. shikimate:NAD+ 3-oxidoreductase, EC 1.1.1.-, 1.1.1.25, 1.1.1.282
   H(+) + NADH(2-) + 3-Dehydroshikimate <=> shikimate + NAD(+)  (intracellular)
   Genes: NMCC_1783
   KEGG R06847

8. L-phenylalanine:NAD+ oxidoreductase (deaminating), EC 1.4.1.20, 1.4.1.9
   H2O + NAD(+) + L-phenylalanine <=> H(+) + NADH(2-) + NH4(+) + keto-phenylpyruvate  (intracellular)
   Genes: NMCC_0481 or NMCC_1486 or NMCC_1591
   KEGG R00688

9. chorismate pyruvate-lyase (amino-accepting; anthranilate-forming), EC 4.1.3.27
   H(+) + anthranilate + H2O + pyruvate <=> NH4(+) + chorismate(2-)  (intracellular)
   Genes: NMCC_0909 or NMCC_0965
   KEGG R00985

10. 5-O-(1-Carboxyvinyl)-3-phosphoshikimate phosphate-lyase (chorismate-forming), EC 4.2.3.5
   chorismate(2-) + phosphate <=> 5-O-(1-carboxylatovinyl)-3-phosphonatoshikimate  (intracellular)
   Genes: NMCC_1593 or MetaCyc_GJ7Z_1590_MONOMER
   KEGG R01714

11. Phosphoenolpyruvate:3-phosphoshikimate 5-O-(1-carboxyvinyl)-transferase, EC 2.5.1.19
   3-phosphoshikimate + phosphoenolpyruvate <=> 5-O-(1-carboxylatovinyl)-3-phosphonatoshikimate + phosphate  (intracellular)
   Genes: NMCC_1342 or MetaCyc_GJ7Z_1340_MONOMER
   KEGG R03460

12. Chorismate pyruvate-lyase (amino-accepting), EC 4.1.3.27
   H(+) + anthranilate + pyruvate + L-glutamate <=> chorismate(2-) + L-glutamine zwitterion  (intracellular)
   Genes: NMCC_0909 or NMCC_0965 or MetaCyc_GJ7Z_963_MONOMER
   KEGG R00986

13. Chorismate pyruvatemutase, EC 5.4.99.5
   chorismate(2-) <=> prephenate  (intracellular)
   Genes: NMCC_1697 or MetaCyc_GJ7Z_1602_MONOMER or MetaCyc_GJ7Z_1694_MONOMER
   KEGG R01715

14. prephenate hydro-lyase (decarboxylating; phenylpyruvate-forming), EC 1.3.1.12, 4.2.1.51, 4.2.1.91
   H(+) + prephenate <=> CO(2) + H2O + keto-phenylpyruvate  (intracellular)
   Genes: NMCC_1697 or MetaCyc_GJ7Z_1694_MONOMER
   KEGG R01373

15. 1-(2-Carboxyphenylamino)-1-deoxy-D-ribulose-5-phosphate carboxy-lyase(cyclizing), EC 4.1.1.48
   H(+) + 1-(2-carboxylatophenylamino)-1-deoxy-D-ribulose 5-phosphate(3-) <=> CO(2) + H2O + (1S,2R)-1-C-(indol-3-yl)glycerol 3-phosphate(2-)  (intracellular)
   Genes: NMCC_1870 or MetaCyc_GJ7Z_1866_MONOMER
   KEGG R03508

16. L-serine hydro-lyase [adding 1-C-(indol-3-yl)glycerol 3-phosphate; L-tryptophan and glyceraldehyde-3-phosphate-forming], EC 4.2.1.20
   H2O + D-glyceraldehyde 3-phosphate + L-tryptophan zwitterion <=> L-serine + (1S,2R)-1-C-(indol-3-yl)glycerol 3-phosphate(2-)  (intracellular)
   Genes: NMCC_0634 or NMCC_0658 or MetaCyc_GJ7Z_656_MONOMER
   KEGG R02722

17. (1S,2R)-1-C-(indol-3-yl)glycerol 3-phosphate D-glyceraldehyde-3-phosphate-lyase, EC 4.1.2.8, 4.2.1.20
   indole + D-glyceraldehyde 3-phosphate <=> (1S,2R)-1-C-(indol-3-yl)glycerol 3-phosphate(2-)  (intracellular)
   Genes: NMCC_0634 or MetaCyc_GJ7Z_632_MONOMER or MetaCyc_GJ7Z_656_MONOMER
   KEGG R02340

18. L-serine hydro-lyase (adding indole; L-tryptophan-forming), EC 4.2.1.122, 4.2.1.20
   H2O + L-tryptophan zwitterion <=> indole + L-serine  (intracellular)
   Genes: NMCC_0658 or NMCC_0634 or MetaCyc_GJ7Z_656_MONOMER
   KEGG R00674

19. L-arogenate hydro-lyase (decarboxylating; L-phenylalanine-forming), EC 4.2.1.51, 4.2.1.91
   H(+) + L-arogenate(1-) <=> CO(2) + H2O + L-phenylalanine  (intracellular)
   Genes: NMCC_1697
   KEGG R00691

20. L-Phenylalanine:2-oxoglutarate aminotransferase, EC 2.6.1.1, 2.6.1.24, 2.6.1.42, 2.6.1.5, 2.6.1.57, 2.6.1.58, 2.6.1.60, 2.6.1.7, 2.6.1.9
   2-oxoglutarate + L-phenylalanine <=> keto-phenylpyruvate + L-glutamate  (intracellular)
   Genes: NMCC_1591 or NMCC_1486 or NMCC_0481 or MetaCyc_GJ7Z_479_MONOMER or MetaCyc_GJ7Z_1588_MONOMER
   KEGG R00694

21. L-arogenate:2-oxoglutarate aminotransferase, EC 2.6.1.79
   2-oxoglutarate + L-arogenate(1-) <=> prephenate + L-glutamate  (intracellular)
   Genes: NMCC_1591
   KEGG R07276

22. L-arogenate:2-oxoglutarate aminotransferase, EC 2.6.1.57, 2.6.1.78
   oxaloacetate + L-arogenate(1-) <=> L-aspartate(1-) + prephenate  (intracellular)
   Genes: NMCC_1591
   KEGG R01731

23. L-Phenylalanine:oxygen oxidoreductase (deaminating), EC 1.4.3.2
   H2O + dioxygen + L-phenylalanine <=> NH4(+) + keto-phenylpyruvate + hydrogen peroxide  (intracellular)
   Genes: NMCC_0481 or NMCC_1486 or NMCC_1591
   KEGG R00689

24. L-Tyrosine:oxygen oxidoreductase (deaminating), EC 1.4.3.2
   H(+) + H2O + dioxygen + L-tyrosine zwitterion <=> H(+) + NH4(+) + 3-(4-hydroxyphenyl)pyruvate + hydrogen peroxide  (intracellular)
   Genes: NMCC_0481 or NMCC_1486 or NMCC_1591
   KEGG R00729

25. L-tyrosine:pyruvate aminotransferase, EC 2.6.1.58
   pyruvate + L-tyrosine zwitterion <=> 3-(4-hydroxyphenyl)pyruvate + L-alanine zwitterion  (intracellular)
   Genes: NMCC_0481 or NMCC_1486 or NMCC_1591
   KEGG R09254

26. L-phenylalanine:pyruvate aminotransferase, EC 2.6.1.58
   pyruvate + L-phenylalanine <=> keto-phenylpyruvate + L-alanine zwitterion  (intracellular)
   Genes: NMCC_0481 or NMCC_1486 or NMCC_1591
   KEGG R00692

27. Phosphoenolpyruvate:D-erythrose-4-phosphate C-(1-carboxyvinyl)transferase (phosphate hydrolysing, 2-carboxy-2-oxoethyl-forming), EC 2.5.1.54, 4.1.2.15
   H2O + D-erythrose 4-phosphate(2-) + phosphoenolpyruvate <=> 7-phospho-2-dehydro-3-deoxy-D-arabino-heptonate + phosphate  (intracellular)
   Genes: NMCC_1837 or MetaCyc_GJ7Z_1834_MONOMER
   KEGG R01826

28. 2-Dehydro-3-deoxy-D-arabino-heptonate 7-phosphate phosphate-lyase (cyclyzing), EC 4.2.3.4, 4.6.1.3
   (-)-3-dehydroquinate + phosphate <=> 7-phospho-2-dehydro-3-deoxy-D-arabino-heptonate  (intracellular)
   Genes: NMCC_0414 or MetaCyc_GJ7Z_412_MONOMER
   KEGG R03083

29. N-(5-Phospho-D-ribosyl)anthranilate:pyrophosphate phosphoribosyl-transferase, EC 2.4.2.18
   anthranilate + 5-phosphoribosyl diphosphate <=> diphosphate(3-) + N-(5-phosphonato-beta-D-ribosyl)anthranilate  (intracellular)
   Genes: NMCC_0910 or MetaCyc_GJ7Z_907_MONOMER or MetaCyc_GJ7Z_908_MONOMER
   KEGG R01073

30. N-(5-Phospho-beta-D-ribosyl)anthranilate ketol-isomerase, EC 5.3.1.24
   N-(5-phosphonato-beta-D-ribosyl)anthranilate <=> 1-(2-carboxylatophenylamino)-1-deoxy-D-ribulose 5-phosphate(3-)  (intracellular)
   Genes: NMCC_0646 or MetaCyc_GJ7Z_644_MONOMER
   KEGG R03509

31. 3-Dehydroquinate hydro-lyase, EC 4.2.1.10
   H2O + 3-Dehydroshikimate <=> (-)-3-dehydroquinate  (intracellular)
   Genes: NMCC_1357 or MetaCyc_GJ7Z_1355_MONOMER
   KEGG R03084

32. 2-oxopropanal:D-fructose 1,6-bisphosphate glycerone-phosphotransferase, EC 2.2.1.11
   methylglyoxal + D-fructofuranose 1,6-bisphosphate(4-) <=> 1-deoxy-D-threo-hexo-2,5-diulose 6-phosphate + D-glyceraldehyde 3-phosphate  (intracellular)
   Genes: MetaCyc_GJ7Z_350_MONOMER
   KEGG R10049

33. 3-dehydroshikimate hydro-lyase, EC 4.2.1.118
   3-Dehydroshikimate <=> H2O + 3,4-dihydroxybenzoate  (intracellular)
   KEGG R01627

Genes: NMCC_0634, NMCC_0658, MetaCyc_GJ7Z_656_MONOMER, NMCC_0481, NMCC_1486, NMCC_1591, MetaCyc_GJ7Z_479_MONOMER, MetaCyc_GJ7Z_1588_MONOMER, NMCC_1837, MetaCyc_GJ7Z_1834_MONOMER, NMCC_1593, MetaCyc_GJ7Z_1590_MONOMER, MetaCyc_GJ7Z_632_MONOMER, NMCC_1870, MetaCyc_GJ7Z_1866_MONOMER, NMCC_0646, MetaCyc_GJ7Z_644_MONOMER, NMCC_0910, MetaCyc_GJ7Z_907_MONOMER, MetaCyc_GJ7Z_908_MONOMER, NMCC_0909, NMCC_0965, MetaCyc_GJ7Z_963_MONOMER, NMCC_1697, MetaCyc_GJ7Z_1602_MONOMER, MetaCyc_GJ7Z_1694_MONOMER, NMCC_1706, MetaCyc_GJ7Z_1703_MONOMER, NMCC_1342, MetaCyc_GJ7Z_1340_MONOMER, NMCC_0415, MetaCyc_GJ7Z_413_MONOMER, NMCC_1783, MetaCyc_GJ7Z_1780_MONOMER, NMCC_1357, MetaCyc_GJ7Z_1355_MONOMER, NMCC_0414, MetaCyc_GJ7Z_412_MONOMER, MetaCyc_GJ7Z_350_MONOMER

Subsystem: Phenylalanine, tyrosine and tryptophan biosynthesis